# Cardiolipin Biosynthesis CL(18:2(9Z,11Z)/16:0/18:1(9Z)/16:0) (SMP0293972, PW299599)

Organism: Mus musculus
Category: Metabolite Pathway / Metabolic
Propagated by homology from PW218115

## Summary
Cardiolipin (CL) is an important component of the inner mitochondrial membrane where it constitutes about 20% of the total lipid composition. It is essential for the optimal function of numerous enzymes that are involved in mitochondrial energy metabolism (Wikipedia). Cardiolipin biosynthesis occurs mainly in the mitochondria, but there also exists an alternative synthesis route for CDP-diacylglycerol that takes place in the endoplasmic reticulum. This second route may supplement this pathway. All membrane-localized enzymes are coloured dark green in the image. First, dihydroxyacetone phosphate (or glycerone phosphate) from glycolysis is used by the cytosolic enzyme glycerol-3-phosphate dehydrogenase [NAD(+)] to synthesize sn-glycerol 3-phosphate. Second, the mitochondrial outer membrane enzyme glycerol-3-phosphate acyltransferase esterifies an acyl-group to the sn-1 position of sn-glycerol 3-phosphate to form 1-acyl-sn-glycerol 3-phosphate (lysophosphatidic acid or LPA). Third, the enzyme 1-acyl-sn-glycerol-3-phosphate acyltransferase converts LPA into phosphatidic acid (PA or 1,2-diacyl-sn-glycerol 3-phosphate) by esterifying an acyl-group to the sn-2 position of the glycerol backbone. PA is then transferred to the inner mitochondrial membrane to continue cardiolipin synthesis. Fourth, magnesium-dependent phosphatidate cytidylyltransferase catalyzes the conversion of PA into CDP-diacylglycerol. Fifth, CDP-diacylglycerol--glycerol-3-phosphate 3-phosphatidyltransferase synthesizes phosphatidylglycerophosphate (PGP). Sixth, phosphatidylglycerophosphatase and protein-tyrosine phosphatase dephosphorylates PGP to form phosphatidylglycerol (PG). Last, cardiolipin synthase catalyzes the synthesis of cardiolipin by transferring a phosphatidyl group from a second CDP-diacylglycerol to PG. It requires a divalent metal cation cofactor.

## Reactions among these elements
1. Dihydroxyacetone phosphate + NADH => Glycerol 3-phosphate + NAD; enzyme: Glycerol-3-phosphate dehydrogenase [NAD(+)], cytoplasmic (Gpd1)

## Proteins
Glycerol-3-phosphate dehydrogenase [NAD(+)], cytoplasmic (Gpd1, P13707); Glycerol-3-phosphate dehydrogenase [NAD(+)], cytoplasmic (Gpd1, Q5DTS5); 1-Acyl-sn-glycerol-3-phosphate acyltransferase epsilon (Agpat5, Q9D1E8); 1-acyl-sn-glycerol-3-phosphate acyltransferase epsilon (Agpat5, Q8CGN6); Phosphatidate cytidylyltransferase 2 (Cds2, Q99L43); Phosphatidate cytidylyltransferase 2 (Cds2, Q6NSU1); CDP-diacylglycerol--glycerol-3-phosphate 3-phosphatidyltransferase, mitochondrial (Pgs1, Q8BHF7); CDP-diacylglycerol--glycerol-3-phosphate 3-phosphatidyltransferase, mitochondrial (Pgs1, Q8R4R7); Phosphatidylglycerophosphatase and protein-tyrosine phosphatase 1 (Ptpmt1, Q66GT5); Phosphatidylglycerophosphatase and protein-tyrosine phosphatase 1 (Ptpmt1, Q9D622); Glycerol-3-phosphate acyltransferase; Cardiolipin synthase

## Genes in the diagram
Gpam, Crls1

## Metabolites
(9Z,11Z)-Octadecadienoyl-CoA; CDP-DG(18:1(9Z)/16:0); Coenzyme A; Cytidine monophosphate; Cytidine triphosphate; Dihydroxyacetone phosphate; Glycerol 3-phosphate; Hydrogen Ion; NAD; NADH; PG(16:0/16:0); Phosphate; Pyrophosphate; Water

## References
PMID 3027100, PMID 3755721, PMID 3015943, PMID 1721057, PMID 16682971, PMID 16141072